Pathway: Metabolic pathways - Chlorobium phaeobacteroides BS1 (part 4 of 6)
KEGG pathway cpb01100
Organism: Chlorobium phaeobacteroides BS1 (Prokaryotes > Bacteria > Chlorobiota > Chlorobium)
Genes are placed on KEGG's reference pathway by orthology. The organism may not use every step.

Methionine biosynthesis, aspartate => homoserine => methionine (module M00017, partly present)
1) L-Aspartate <=> 4-Phospho-L-aspartate. Reaction R00480 (Cphamn1_2445, Cphamn1_0299), as in step 1 of module M00018.
2) 4-Phospho-L-aspartate <=> L-Aspartate 4-semialdehyde. Reaction R02291 (Cphamn1_2183), as in step 2 of module M00018.
3) L-Aspartate 4-semialdehyde <=> L-Homoserine. Reaction R01773 (Cphamn1_0299), as in step 3 of module M00018. Alternatively: Reaction R01775 (Cphamn1_0299), as in step 3 of module M00018.
4) L-Homoserine <=> O-Succinyl-L-homoserine. Succinyl-CoA + L-Homoserine <=> CoA + O-Succinyl-L-homoserine (R01777, EC 2.3.1.46). Catalysed by homoserine O-acetyltransferase/O-succinyltransferase: Cphamn1_0820.
5) O-Succinyl-L-homoserine <=> L-Cystathionine. Reaction R03260. No gene is listed for this step.
6) From the product of step 3: L-Homoserine <=> O-Phospho-L-homoserine. Reaction R01771 (Cphamn1_0296), as in step 4 of module M00018.
7) O-Phospho-L-homoserine <=> L-Cystathionine. Reaction R13363. No gene is listed for this step.
8) L-Cystathionine <=> L-Homocysteine. Reaction R01286. No gene is listed for this step.
9) L-Homocysteine <=> L-Methionine. 5-Methyltetrahydrofolate + L-Homocysteine <=> Tetrahydrofolate + L-Methionine (R00946, EC 2.1.1.13). Catalysed by 5-methyltetrahydrofolate--homocysteine methyltransferase: Cphamn1_2093.

Siroheme biosynthesis, glutamyl-tRNA => siroheme (module M00846, partly present)
1) L-Glutamyl-tRNA(Glu) <=> (S)-4-Amino-5-oxopentanoate. Reaction R04109 (Cphamn1_0934), as in step 2 of module M00121.
2) (S)-4-Amino-5-oxopentanoate <=> 5-Aminolevulinate. Reaction R02272 (Cphamn1_0202), as in step 3 of module M00121.
3) 5-Aminolevulinate <=> Porphobilinogen. Reaction R00036 (Cphamn1_0923), as in step 4 of module M00121.
4) Porphobilinogen <=> Hydroxymethylbilane. Reaction R00084 (Cphamn1_0933), as in step 5 of module M00121.
5) Hydroxymethylbilane <=> Uroporphyrinogen III. Reaction R03165 (Cphamn1_0932, Cphamn1_1843), as in step 6 of module M00121.
6) Uroporphyrinogen III <=> Precorrin 2. 2 S-Adenosyl-L-methionine + Uroporphyrinogen III <=> 2 S-Adenosyl-L-homocysteine + Precorrin 2 (R03194, EC 2.1.1.107). Catalysed by uroporphyrinogen III methyltransferase / synthase: Cphamn1_1843.
7) Precorrin 2 <=> Sirohydrochlorin. Precorrin 2 + NAD+ <=> Sirohydrochlorin + NADH + H+ (R03947, EC 1.3.1.76). Catalysed by precorrin-2 dehydrogenase: Cphamn1_1844.
8) Sirohydrochlorin <=> Siroheme. Reaction R02864. No gene is listed for this step.

Shikimate pathway, phosphoenolpyruvate + erythrose-4P => chorismate (module M00022, partly present)
1) Phosphoenolpyruvate + D-Erythrose 4-phosphate <=> 2-Dehydro-3-deoxy-D-arabino-heptonate 7-phosphate. Phosphoenolpyruvate + D-Erythrose 4-phosphate + H2O <=> 2-Dehydro-3-deoxy-D-arabino-heptonate 7-phosphate + Orthophosphate (R01826, EC 2.5.1.54). Catalysed by 3-deoxy-7-phosphoheptulonate synthase: Cphamn1_1126.
2) 2-Dehydro-3-deoxy-D-arabino-heptonate 7-phosphate <=> 3-Dehydroquinate. 2-Dehydro-3-deoxy-D-arabino-heptonate 7-phosphate <=> 3-Dehydroquinate + Orthophosphate (R03083, EC 4.2.3.4). Catalysed by 3-dehydroquinate synthase: Cphamn1_0959.
3) 3-Dehydroquinate <=> 3-Dehydroshikimate. 3-Dehydroquinate <=> 3-Dehydroshikimate + H2O (R03084, EC 4.2.1.10). Catalysed by 3-dehydroquinate dehydratase II: Cphamn1_1436.
4) 3-Dehydroshikimate <=> Shikimate. Reaction R02413. No gene is listed for this step.
5) Shikimate <=> Shikimate 3-phosphate. ATP + Shikimate <=> ADP + Shikimate 3-phosphate (R02412, EC 2.7.1.71). Catalysed by shikimate kinase: Cphamn1_0960.
6) Shikimate 3-phosphate <=> 5-O-(1-Carboxyvinyl)-3-phosphoshikimate. Phosphoenolpyruvate + Shikimate 3-phosphate <=> Orthophosphate + 5-O-(1-Carboxyvinyl)-3-phosphoshikimate (R03460, EC 2.5.1.19). Catalysed by 3-phosphoshikimate 1-carboxyvinyltransferase: Cphamn1_2175.
7) 5-O-(1-Carboxyvinyl)-3-phosphoshikimate <=> Chorismate. 5-O-(1-Carboxyvinyl)-3-phosphoshikimate <=> Chorismate + Orthophosphate (R01714, EC 4.2.3.5). Catalysed by chorismate synthase: Cphamn1_0922.

Thiamine biosynthesis, prokaryotes, AIR (+ DXP/tyrosine) => TMP/TPP (module M00127, partly present)
1) Sulfur-carrier protein <=> Adenylyl-[sulfur-carrier protein]. Reaction R07459. No gene is listed for this step.
2) Adenylyl-[sulfur-carrier protein] <=> Thiocarboxy-[sulfur-carrier protein]. Reaction R07461. No gene is listed for this step.
3) New starting compound: L-Tyrosine <=> Iminoglycine. L-Tyrosine + S-Adenosyl-L-methionine + Reduced acceptor <=> Iminoglycine + 4-Cresol + 5'-Deoxyadenosine + L-Methionine + Acceptor (R10246, EC 4.1.99.19). Catalysed by 2-iminoacetate synthase: Cphamn1_1557.
4) 1-Deoxy-D-xylulose 5-phosphate + Iminoglycine + Thiocarboxy-[sulfur-carrier protein] <=> 2-[(2R,5Z)-2-Carboxy-4-methylthiazol-5(2H)-ylidene]ethyl phosphate. 1-Deoxy-D-xylulose 5-phosphate + Iminoglycine + Thiocarboxy-[sulfur-carrier protein] <=> 2-[(2R,5Z)-2-Carboxy-4-methylthiazol-5(2H)-ylidene]ethyl phosphate + Sulfur-carrier protein + 2 H2O (R10247, EC 2.8.1.10). Catalysed by thiazole synthase: Cphamn1_1556.
5) 2-[(2R,5Z)-2-Carboxy-4-methylthiazol-5(2H)-ylidene]ethyl phosphate <=> 2-(2-Carboxy-4-methylthiazol-5-yl)ethyl phosphate. Reaction R09977. No gene is listed for this step.
6) New starting compound: Aminoimidazole ribotide <=> 4-Amino-2-methyl-5-(phosphooxymethyl)pyrimidine. Aminoimidazole ribotide + S-Adenosyl-L-methionine <=> 4-Amino-2-methyl-5-(phosphooxymethyl)pyrimidine + 5'-Deoxyadenosine + L-Methionine + Formate + CO (R03472, EC 4.1.99.17). Catalysed by phosphomethylpyrimidine synthase: Cphamn1_0909.
7) 4-Amino-2-methyl-5-(phosphooxymethyl)pyrimidine <=> 4-Amino-5-hydroxymethyl-2-methylpyrimidine diphosphate. ATP + 4-Amino-2-methyl-5-(phosphooxymethyl)pyrimidine <=> ADP + 4-Amino-5-hydroxymethyl-2-methylpyrimidine diphosphate (R04509, EC 2.7.4.7). Catalysed by hydroxymethylpyrimidine/phosphomethylpyrimidine kinase: Cphamn1_1281.
8) 4-Amino-5-hydroxymethyl-2-methylpyrimidine diphosphate + 2-(2-Carboxy-4-methylthiazol-5-yl)ethyl phosphate <=> Thiamin monophosphate. 4-Amino-5-hydroxymethyl-2-methylpyrimidine diphosphate + 2-(2-Carboxy-4-methylthiazol-5-yl)ethyl phosphate <=> Thiamin monophosphate + Diphosphate + CO2 (R10712, EC 2.5.1.3). Catalysed by thiamine-phosphate pyrophosphorylase: Cphamn1_1282, Cphamn1_1283.
9) Thiamin monophosphate <=> Thiamin diphosphate. ATP + Thiamin monophosphate <=> ADP + Thiamin diphosphate (R00617, EC 2.7.4.16). Catalysed by thiamine-monophosphate kinase: Cphamn1_0358.

Pyrimidine deoxyribonucleotide biosynthesis, UDP => dTTP (module M00938, partly present)
1) UDP <=> dUDP. Reaction R02018 (Cphamn1_0800), as in step 7 of module M00053.
2) dUDP <=> dUTP. Reaction R02331 (Cphamn1_2236), as in step 8 of module M00053.
3) dUTP <=> dUMP. dUTP + H2O <=> dUMP + Diphosphate (R02100, EC 3.6.1.23). Catalysed by dUTP diphosphatase: Cphamn1_0943.
4) dUMP <=> dTMP. 5,10-Methylenetetrahydrofolate + dUMP + NADPH + H+ <=> Tetrahydrofolate + dTMP + NADP+ (R06613, EC 2.1.1.148). Catalysed by thymidylate synthase (FAD): Cphamn1_2038.
5) dTMP <=> dTDP. ATP + dTMP <=> ADP + dTDP (R02094, EC 2.7.4.9). Catalysed by dTMP kinase: Cphamn1_1029.
6) dTDP <=> dTTP. ATP + dTDP <=> ADP + dTTP (R02093, EC 2.7.4.6). Catalysed by nucleoside-diphosphate kinase: Cphamn1_2236.

UDP-MurNAc biosynthesis, Fru-6P => UDP-MurNAc (module M00995, partly present)
1) D-Fructose 6-phosphate <=> D-Glucosamine 6-phosphate. L-Glutamine + D-Fructose 6-phosphate <=> L-Glutamate + D-Glucosamine 6-phosphate (R00768, EC 2.6.1.16). Catalysed by glutamine---fructose-6-phosphate transaminase (isomerizing): Cphamn1_0102, Cphamn1_1899.
2) D-Glucosamine 6-phosphate <=> alpha-D-Glucosamine 1-phosphate. Reaction R02060. No gene is listed for this step.
3) alpha-D-Glucosamine 1-phosphate <=> N-Acetyl-alpha-D-glucosamine 1-phosphate. Reaction R05332. No gene is listed for this step.
4) N-Acetyl-alpha-D-glucosamine 1-phosphate <=> UDP-N-acetyl-alpha-D-glucosamine. UTP + N-Acetyl-alpha-D-glucosamine 1-phosphate <=> Diphosphate + UDP-N-acetyl-alpha-D-glucosamine (R00416, EC 2.7.7.23). Catalysed by UDP-N-acetylglucosamine pyrophosphorylase: Cphamn1_0411.
5) UDP-N-acetyl-alpha-D-glucosamine <=> UDP-N-acetyl-3-(1-carboxyvinyl)-D-glucosamine. Phosphoenolpyruvate + UDP-N-acetyl-alpha-D-glucosamine <=> UDP-N-acetyl-3-(1-carboxyvinyl)-D-glucosamine + Orthophosphate (R00660, EC 2.5.1.7). Catalysed by UDP-N-acetylglucosamine 1-carboxyvinyltransferase: Cphamn1_1815.
6) UDP-N-acetyl-3-(1-carboxyvinyl)-D-glucosamine <=> UDP-N-acetylmuramate. UDP-N-acetylmuramate + NAD+ <=> UDP-N-acetyl-3-(1-carboxyvinyl)-D-glucosamine + NADH + H+ (R03191, EC 1.3.1.98). Catalysed by UDP-N-acetylmuramate dehydrogenase: Cphamn1_2422, Cphamn1_2520. Alternatively: UDP-N-acetylmuramate + NADP+ <=> UDP-N-acetyl-3-(1-carboxyvinyl)-D-glucosamine + NADPH + H+ (R03192, EC 1.3.1.98). Catalysed by UDP-N-acetylmuramate dehydrogenase: Cphamn1_2422, Cphamn1_2520.

Pantothenate biosynthesis, valine/L-aspartate => pantothenate (module M00119, partly present)
1) L-Valine <=> 3-Methyl-2-oxobutanoic acid. Reaction R01214 (Cphamn1_0607), as in step 5 of module M00019.
2) 3-Methyl-2-oxobutanoic acid <=> 2-Dehydropantoate. 5,10-Methylenetetrahydrofolate + 3-Methyl-2-oxobutanoic acid + H2O <=> Tetrahydrofolate + 2-Dehydropantoate (R01226, EC 2.1.2.11). Catalysed by 3-methyl-2-oxobutanoate hydroxymethyltransferase: Cphamn1_1008.
3) 2-Dehydropantoate <=> (R)-Pantoate. Reaction R02472. No gene is listed for this step.
4) New starting compound: L-Aspartate <=> beta-Alanine. L-Aspartate <=> beta-Alanine + CO2 (R00489, EC 4.1.1.11). Catalysed by aspartate 1-decarboxylase: Cphamn1_0412.
5) (R)-Pantoate + beta-Alanine <=> Pantothenate. ATP + (R)-Pantoate + beta-Alanine <=> AMP + Diphosphate + Pantothenate (R02473, EC 6.3.2.1). Catalysed by pantoate--beta-alanine ligase: Cphamn1_0553.

Pyridoxal phosphate biosynthesis, erythrose-4P => pyridoxal-P (module M00124, partly present)
1) D-Erythrose 4-phosphate <=> 4-Phospho-D-erythronate. Reaction R01825. No gene is listed for this step.
2) 4-Phospho-D-erythronate <=> 2-Oxo-3-hydroxy-4-phosphobutanoate. Reaction R04210. No gene is listed for this step.
3) 2-Oxo-3-hydroxy-4-phosphobutanoate <=> O-Phospho-4-hydroxy-L-threonine. O-Phospho-4-hydroxy-L-threonine + 2-Oxoglutarate <=> 2-Oxo-3-hydroxy-4-phosphobutanoate + L-Glutamate (R05085, EC 2.6.1.52). Catalysed by phosphoserine aminotransferase: Cphamn1_1568.
4) O-Phospho-4-hydroxy-L-threonine <=> 2-Amino-3-oxo-4-phosphonooxybutyrate. O-Phospho-4-hydroxy-L-threonine + NAD+ <=> 2-Amino-3-oxo-4-phosphonooxybutyrate + NADH + H+ (R05681, EC 1.1.1.262). Catalysed by 4-hydroxythreonine-4-phosphate dehydrogenase: Cphamn1_0808.
5) 2-Amino-3-oxo-4-phosphonooxybutyrate <=> 3-Amino-2-oxopropyl phosphate. 2-Amino-3-oxo-4-phosphonooxybutyrate <=> 3-Amino-2-oxopropyl phosphate + CO2 (R07406, EC 1.1.1.262). Catalysed by 4-hydroxythreonine-4-phosphate dehydrogenase: Cphamn1_0808.
6) 3-Amino-2-oxopropyl phosphate <=> Pyridoxine phosphate. 3-Amino-2-oxopropyl phosphate + 1-Deoxy-D-xylulose 5-phosphate <=> Pyridoxine phosphate + Orthophosphate + 2 H2O (R05838, EC 2.6.99.2). Catalysed by pyridoxine 5-phosphate synthase: Cphamn1_1867.
7) Pyridoxine phosphate <=> Pyridoxal phosphate. Reaction R00278. No gene is listed for this step.

Glycine cleavage system (module M00621, partly present)
1) Glycine + Lipoylprotein <=> [Protein]-S8-aminomethyldihydrolipoyllysine + CO2 (R03425, EC 1.4.4.2). Catalysed by glycine cleavage system P protein (glycine dehydrogenase) subunit 1: Cphamn1_0592.
2) [Protein]-S8-aminomethyldihydrolipoyllysine + Tetrahydrofolate <=> Dihydrolipoylprotein + 5,10-Methylenetetrahydrofolate + Ammonia (R04125, EC 2.1.2.10). Catalysed by glycine cleavage system T protein (aminomethyltransferase): Cphamn1_2020.
3) Dihydrolipoylprotein <=> Lipoylprotein. Dihydrolipoylprotein + NAD+ <=> Lipoylprotein + NADH + H+ (R03815, EC 1.8.1.4). Catalysed by dihydrolipoyl dehydrogenase: Cphamn1_1045.
4) From the substrate of step 2: Glycine + Tetrahydrofolate <=> Ammonia + 5,10-Methylenetetrahydrofolate. Glycine + Tetrahydrofolate + NAD+ <=> 5,10-Methylenetetrahydrofolate + Ammonia + CO2 + NADH + H+ (R01221, EC 1.4.1.27). Catalysed by glycine cleavage system P protein (glycine dehydrogenase) subunit 1: Cphamn1_0592; dihydrolipoyl dehydrogenase: Cphamn1_1045; glycine cleavage system T protein (aminomethyltransferase): Cphamn1_2020; glycine cleavage system H protein: Cphamn1_0591.

Molybdenum cofactor biosynthesis, GTP => molybdenum cofactor (module M00880, partly present)
1) GTP <=> (8S)-3',8-Cyclo-7,8-dihydroguanosine 5'-triphosphate. GTP + S-Adenosyl-L-methionine + Reduced acceptor <=> (8S)-3',8-Cyclo-7,8-dihydroguanosine 5'-triphosphate + 5'-Deoxyadenosine + L-Methionine + Acceptor (R09394, EC 4.1.99.22). Catalysed by GTP 3',8-cyclase: Cphamn1_2366.
2) (8S)-3',8-Cyclo-7,8-dihydroguanosine 5'-triphosphate <=> Precursor Z. (8S)-3',8-Cyclo-7,8-dihydroguanosine 5'-triphosphate + H2O <=> Precursor Z + Diphosphate (R11372, EC 4.6.1.17). Catalysed by cyclic pyranopterin monophosphate synthase: Cphamn1_2362.
3) Precursor Z <=> Molybdopterin. Precursor Z + 2 Thiocarboxy-[sulfur-carrier protein] <=> Molybdopterin + 2 Sulfur-carrier protein (R09395, EC 2.8.1.12). Catalysed by molybdopterin synthase catalytic subunit: Cphamn1_2359.
4) Molybdopterin <=> Adenylated molybdopterin. Reaction R09726. No gene is listed for this step.
5) Adenylated molybdopterin <=> Molybdoenzyme molybdenum cofactor. Adenylated molybdopterin + Molybdate <=> Molybdoenzyme molybdenum cofactor + AMP + H2O (R09735, EC 2.10.1.1). Catalysed by molybdopterin molybdotransferase: Cphamn1_2361.

Adenine ribonucleotide degradation, AMP => Urate (module M00958, partly present)
1) AMP <=> IMP. Reaction R00181. No gene is listed for this step.
2) IMP <=> Inosine. IMP + H2O <=> Inosine + Orthophosphate (R01126, EC 3.1.3.5, 3.1.3.-). Catalysed by 5'/3'-nucleotidase: Cphamn1_2041; GMP/IMP 5'-nucleotidase: Cphamn1_1570.
3) From the substrate of step 1: AMP <=> Adenosine. AMP + H2O <=> Adenosine + Orthophosphate (R00183, EC 3.1.3.5). Catalysed by 5'/3'-nucleotidase: Cphamn1_2041.
4) Adenosine <=> Inosine. Adenosine + H2O <=> Inosine + Ammonia (R01560, EC 3.5.4.4). Catalysed by purine-nucleoside/S-methyl-5'-thioadenosine phosphorylase / adenosine deaminase: Cphamn1_2510.
5) Inosine <=> Hypoxanthine. Inosine + Orthophosphate <=> Hypoxanthine + alpha-D-Ribose 1-phosphate (R01863, EC 2.4.2.1). Catalysed by purine-nucleoside phosphorylase: Cphamn1_1782; purine-nucleoside/S-methyl-5'-thioadenosine phosphorylase / adenosine deaminase: Cphamn1_2510.
6) Hypoxanthine <=> Xanthine. Reaction R01768 or R01769. No gene is listed for this step.
7) Xanthine <=> Urate. Reaction R02103 or R02107. No gene is listed for this step.

C1-unit interconversion, prokaryotes (module M00140, partly present)
1) Tetrahydrofolate <=> 5,10-Methylenetetrahydrofolate. 5,10-Methylenetetrahydrofolate + Glycine + H2O <=> Tetrahydrofolate + L-Serine (R00945, EC 2.1.2.1). Catalysed by glycine hydroxymethyltransferase: Cphamn1_0630.
2) 5,10-Methylenetetrahydrofolate <=> 5,10-Methenyltetrahydrofolate. 5,10-Methylenetetrahydrofolate + NADP+ <=> 5,10-Methenyltetrahydrofolate + NADPH (R01220, EC 1.5.1.5). Catalysed by methylenetetrahydrofolate dehydrogenase (NADP+) / methenyltetrahydrofolate cyclohydrolase: Cphamn1_1442.
3) 5,10-Methenyltetrahydrofolate <=> 10-Formyltetrahydrofolate. 5,10-Methenyltetrahydrofolate + H2O <=> 10-Formyltetrahydrofolate + H+ (R01655, EC 3.5.4.9). Catalysed by methylenetetrahydrofolate dehydrogenase (NADP+) / methenyltetrahydrofolate cyclohydrolase: Cphamn1_1442.
4) 10-Formyltetrahydrofolate <=> Tetrahydrofolate. Reaction R00943. No gene is listed for this step.

Isoleucine biosynthesis, pyruvate => 2-oxobutanoate (module M00535, partly present)
1) Pyruvate <=> (R)-2-Methylmalate. Reaction R07399. No gene is listed for this step.
2) (R)-2-Methylmalate <=> 2-Methylmaleate. (R)-2-Methylmalate <=> 2-Methylmaleate + H2O (R03896, EC 4.2.1.35). Catalysed by 3-isopropylmalate/(R)-2-methylmalate dehydratase large subunit: Cphamn1_1722; 3-isopropylmalate/(R)-2-methylmalate dehydratase small subunit: Cphamn1_1723.
3) 2-Methylmaleate <=> D-erythro-3-Methylmalate. 2-Methylmaleate + H2O <=> D-erythro-3-Methylmalate (R03898, EC 4.2.1.35). Catalysed by 3-isopropylmalate/(R)-2-methylmalate dehydratase large subunit: Cphamn1_1722; 3-isopropylmalate/(R)-2-methylmalate dehydratase small subunit: Cphamn1_1723.
4) D-erythro-3-Methylmalate <=> 2-Oxobutanoate. 2-Oxobutanoate + CO2 + NADH + H+ <=> D-erythro-3-Methylmalate + NAD+ (R00994, EC 1.1.1.85). Catalysed by 3-isopropylmalate dehydrogenase: Cphamn1_1720.

Lipoic acid biosynthesis, plants and bacteria, octanoyl-ACP => dihydrolipoyl-E2/H (module M00881, partly present)
1) Octanoyl-[acp] <=> [Lipoyl-carrier protein E2]-N6-octanoyl-L-lysine. Reaction R12427. No gene is listed for this step.
2) [Lipoyl-carrier protein E2]-N6-octanoyl-L-lysine <=> Enzyme N6-(dihydrolipoyl)lysine. [Lipoyl-carrier protein E2]-N6-octanoyl-L-lysine + [Fe-S] cluster scaffold protein carrying a [4Fe-4S]2+ cluster + 2 S-Adenosyl-L-methionine + 2 Reduced [2Fe-2S] ferredoxin + 8 H+ <=> Enzyme N6-(dihydrolipoyl)lysine + [Fe-S] cluster scaffold protein + 2 Hydrogen sulfide + 4 Fe2+ + 2 L-Methionine + 2 5'-Deoxyadenosine + 2 Oxidized [2Fe-2S] ferredoxin (R12423, EC 2.8.1.8). Catalysed by lipoyl synthase: Cphamn1_1370.
3) From the substrate of step 1: Octanoyl-[acp] <=> [Glycine cleavage system H]-N6-octanoyl-L-lysine. Octanoyl-[acp] + Glycine cleavage system H <=> [Glycine cleavage system H]-N6-octanoyl-L-lysine + Acyl-carrier protein (R12428, EC 2.3.1.181). Catalysed by lipoyl(octanoyl) transferase: Cphamn1_1007.
4) [Glycine cleavage system H]-N6-octanoyl-L-lysine <=> Dihydrolipoylprotein. [Glycine cleavage system H]-N6-octanoyl-L-lysine + [Fe-S] cluster scaffold protein carrying a [4Fe-4S]2+ cluster + 2 S-Adenosyl-L-methionine + 2 Reduced [2Fe-2S] ferredoxin + 8 H+ <=> Dihydrolipoylprotein + [Fe-S] cluster scaffold protein + 2 Hydrogen sulfide + 4 Fe2+ + 2 L-Methionine + 2 5'-Deoxyadenosine + 2 Oxidized [2Fe-2S] ferredoxin (R12424, EC 2.8.1.8). Catalysed by lipoyl synthase: Cphamn1_1370.

Thiamine salvage pathway, HMP/HET => TMP (module M00899, partly present)
1) 5-(2-Hydroxyethyl)-4-methylthiazole <=> 4-Methyl-5-(2-phosphooxyethyl)thiazole. Reaction R04448. No gene is listed for this step.
2) New starting compound: 4-Amino-5-hydroxymethyl-2-methylpyrimidine <=> 4-Amino-2-methyl-5-(phosphooxymethyl)pyrimidine. ATP + 4-Amino-5-hydroxymethyl-2-methylpyrimidine <=> ADP + 4-Amino-2-methyl-5-(phosphooxymethyl)pyrimidine (R03471, EC 2.7.1.49). Catalysed by hydroxymethylpyrimidine/phosphomethylpyrimidine kinase: Cphamn1_1281.
3) 4-Amino-2-methyl-5-(phosphooxymethyl)pyrimidine <=> 4-Amino-5-hydroxymethyl-2-methylpyrimidine diphosphate. Reaction R04509 (Cphamn1_1281), as in step 7 of module M00127.
4) 4-Amino-5-hydroxymethyl-2-methylpyrimidine diphosphate + 4-Methyl-5-(2-phosphooxyethyl)thiazole <=> Thiamin monophosphate. 4-Amino-5-hydroxymethyl-2-methylpyrimidine diphosphate + 4-Methyl-5-(2-phosphooxyethyl)thiazole <=> Diphosphate + Thiamin monophosphate (R03223, EC 2.5.1.3). Catalysed by thiamine-phosphate pyrophosphorylase: Cphamn1_1282, Cphamn1_1283.

Propanoyl-CoA metabolism, propanoyl-CoA => succinyl-CoA (module M00741, partly present)
1) Propanoyl-CoA <=> (S)-Methylmalonyl-CoA. Reaction R01859. No gene is listed for this step.
2) (S)-Methylmalonyl-CoA <=> (R)-Methylmalonyl-CoA. (R)-Methylmalonyl-CoA <=> (S)-Methylmalonyl-CoA (R02765, EC 5.1.99.1). Catalysed by methylmalonyl-CoA/ethylmalonyl-CoA epimerase: Cphamn1_1175.
3) (R)-Methylmalonyl-CoA <=> Succinyl-CoA (R00833, EC 5.4.99.2). Catalysed by methylmalonyl-CoA mutase: Cphamn1_1173.

Glycogen degradation, glycogen => glucose-6P (module M00855, partly present)
1) Starch <=> D-Glucose 1-phosphate. Starch + Orthophosphate <=> Amylose + D-Glucose 1-phosphate (R02111, EC 2.4.1.1). Catalysed by glycogen phosphorylase: Cphamn1_0615.
2) D-Glucose 1-phosphate <=> D-Glucose 6-phosphate (R08639, EC 5.4.2.2). Catalysed by phosphoglucomutase: Cphamn1_1187.

Guanine ribonucleotide degradation, GMP => Urate (module M00959, partly present)
1) GMP <=> Guanosine. GMP + H2O <=> Guanosine + Orthophosphate (R01227, EC 3.1.3.5, 3.1.3.-). Catalysed by 5'/3'-nucleotidase: Cphamn1_2041; GMP/IMP 5'-nucleotidase: Cphamn1_1570.
2) Guanosine <=> Guanine. Guanosine + Orthophosphate <=> Guanine + alpha-D-Ribose 1-phosphate (R02147, EC 2.4.2.1). Catalysed by purine-nucleoside phosphorylase: Cphamn1_1782; purine-nucleoside/S-methyl-5'-thioadenosine phosphorylase / adenosine deaminase: Cphamn1_2510.
3) Guanine <=> Xanthine. Reaction R01676. No gene is listed for this step.
4) Xanthine <=> Urate. Reaction R02103 or R02107. No gene is listed for this step.

GDP-DDmanHep biosynthesis, sedoheptulose-7P => GDP-DDmanHep (module M01028, partly present)
1) Sedoheptulose 7-phosphate <=> D-glycero-alpha-D-manno-Heptose 7-phosphate (R09769, EC 5.3.1.28). Catalysed by D-sedoheptulose 7-phosphate isomerase: Cphamn1_0290.
2) D-glycero-alpha-D-manno-Heptose 7-phosphate <=> D-glycero-alpha-D-manno-Heptose 1,7-bisphosphate. Reaction R09770. No gene is listed for this step.
3) D-glycero-alpha-D-manno-Heptose 1,7-bisphosphate <=> D-glycero-alpha-D-manno-Heptose 1-phosphate. D-glycero-alpha-D-manno-Heptose 1,7-bisphosphate + H2O <=> D-glycero-alpha-D-manno-Heptose 1-phosphate + Orthophosphate (R09771, EC 3.1.3.83). Catalysed by D-glycero-D-manno-heptose 1,7-bisphosphate phosphatase: Cphamn1_2245.
4) D-glycero-alpha-D-manno-Heptose 1-phosphate <=> GDP-D-glycero-alpha-D-manno-heptose. Reaction R09772. No gene is listed for this step.

Zeaxanthin biosynthesis, lycopene => beta-carotene => zeaxanthin (module M01045, partly present)
1) Lycopene <=> gamma-Carotene (R05341, EC 5.5.1.19). Catalysed by lycopene cyclase CruA: Cphamn1_0272, Cphamn1_0462.
2) gamma-Carotene <=> beta-Carotene (R03824, EC 5.5.1.19). Catalysed by lycopene cyclase CruA: Cphamn1_0272, Cphamn1_0462.
3) beta-Carotene => beta-Cryptoxanthin. Reaction R07558. No gene is listed for this step.
4) beta-Cryptoxanthin => Zeaxanthin. Reaction R07559. No gene is listed for this step.

Further reactions
* Propenoyl-CoA <=> Propanoyl-CoA. Propanoyl-CoA + NADP+ <=> Propenoyl-CoA + NADPH + H+ (R00919, EC 1.3.1.-). Catalysed by acrylyl-CoA reductase (NADPH): Cphamn1_1510.
* 2-Oxoglutarate + Acetyl-CoA <=> (R)-2-Hydroxybutane-1,2,4-tricarboxylate. Acetyl-CoA + H2O + 2-Oxoglutarate <=> (R)-2-Hydroxybutane-1,2,4-tricarboxylate + CoA (R00271, EC 2.3.3.14). Catalysed by homocitrate synthase NifV: Cphamn1_1747.
* (2S)-Ethylmalonyl-CoA <=> (2R)-Ethylmalonyl-CoA (R09979, EC 5.1.99.1). Catalysed by methylmalonyl-CoA/ethylmalonyl-CoA epimerase: Cphamn1_1175.
* 2-Oxoglutarate <=> L-Glutamate. L-Glutamate + NADP+ + H2O <=> 2-Oxoglutarate + Ammonia + NADPH + H+ (R00248, EC 1.4.1.13). Catalysed by glutamate synthase (NADPH) large chain: Cphamn1_0672; glutamate synthase (NADPH) small chain: Cphamn1_0455, Cphamn1_0673.
* 5'-Methylthioadenosine <=> S-Methyl-5-thio-D-ribose 1-phosphate. 5'-Methylthioadenosine + Orthophosphate <=> Adenine + S-Methyl-5-thio-D-ribose 1-phosphate (R01402, EC 2.4.2.28). Catalysed by purine-nucleoside/S-methyl-5'-thioadenosine phosphorylase / adenosine deaminase: Cphamn1_2510.
* S-Methyl-5-thio-D-ribose 1-phosphate <=> S-Methyl-5-thio-D-ribulose 1-phosphate (R04420, EC 5.3.1.23). Catalysed by methylthioribose-1-phosphate isomerase: Cphamn1_1783.
* Cobyrinate <=> Cob(II)yrinate a,c diamide. Cobyrinate + 2 L-Glutamine + 2 ATP + 2 H2O <=> Cob(II)yrinate a,c diamide + 2 L-Glutamate + 2 ADP + 2 Orthophosphate (R05815, EC 6.3.5.11). Catalysed by cobyrinic acid a,c-diamide synthase: Cphamn1_0353, Cphamn1_1859.
* 5-Oxopentanoate <=> Glutarate. 5-Oxopentanoate + NAD+ + H2O <=> Glutarate + NADH + H+ (R02401, EC 1.2.1.20). Catalysed by succinate-semialdehyde dehydrogenase / glutarate-semialdehyde dehydrogenase: Cphamn1_2056.
* Hydrogenobyrinate <=> Hydrogenobyrinate a,c diamide. Hydrogenobyrinate + 2 L-Glutamine + 2 ATP + 2 H2O <=> Hydrogenobyrinate a,c diamide + 2 Orthophosphate + 2 L-Glutamate + 2 ADP (R05224, EC 6.3.5.9). Catalysed by cobyrinic acid a,c-diamide synthase: Cphamn1_0353, Cphamn1_1859.
* D-Ribulose 1,5-bisphosphate <=> 2-Phosphoglycolate + 3-Phospho-D-glycerate. D-Ribulose 1,5-bisphosphate + Oxygen <=> 3-Phospho-D-glycerate + 2-Phosphoglycolate (R03140, EC 4.1.1.39). Catalysed by ribulose-bisphosphate carboxylase large chain: Cphamn1_2007.
* 2-Phosphoglycolate <=> Glycolate. 2-Phosphoglycolate + H2O <=> Glycolate + Orthophosphate (R01334, EC 3.1.3.18). Catalysed by phosphoglycolate phosphatase: Cphamn1_0484, Cphamn1_1222.
* 2-Methoxy-6-all-trans-polyprenyl-1,4-benzoquinol <=> 5-Methoxy-2-methyl-3-(all-trans-polyprenyl)benzene-1,4-diol. S-Adenosyl-L-methionine + 2-Methoxy-6-all-trans-polyprenyl-1,4-benzoquinol <=> S-Adenosyl-L-homocysteine + 5-Methoxy-2-methyl-3-(all-trans-polyprenyl)benzene-1,4-diol (R09737, EC 2.1.1.201). Catalysed by demethylmenaquinone methyltransferase / 2-methoxy-6-polyprenyl-1,4-benzoquinol methylase: Cphamn1_0465.
* (Z)-But-2-ene-1,2,3-tricarboxylate <=> (2S,3R)-3-Hydroxybutane-1,2,3-tricarboxylate. (2S,3R)-3-Hydroxybutane-1,2,3-tricarboxylate <=> (Z)-But-2-ene-1,2,3-tricarboxylate + H2O (R04425, EC 4.2.1.99). Catalysed by aconitate hydratase 2 / 2-methylisocitrate dehydratase: Cphamn1_1817; aconitate hydratase A / 2-methylisocitrate dehydratase: Cphamn1_2466.
* L-Leucine <=> 4-Methyl-2-oxopentanoate. L-Leucine + 2-Oxoglutarate <=> 4-Methyl-2-oxopentanoate + L-Glutamate (R01090, EC 2.6.1.42). Catalysed by branched-chain amino acid aminotransferase: Cphamn1_0607.
* Oxaloacetate <=> L-Aspartate. L-Aspartate + 2-Oxoglutarate <=> Oxaloacetate + L-Glutamate (R00355, EC 2.6.1.1). Catalysed by aspartate aminotransferase: Cphamn1_1110.
* Pyruvate <=> L-Alanine. L-Alanine + 2-Oxoglutarate <=> Pyruvate + L-Glutamate (R00258, EC 2.6.1.2). Catalysed by alanine-synthesizing transaminase: Cphamn1_1781.
* Anthraniloyl-CoA <=> 2-Methylquinolin-4-ol. Anthraniloyl-CoA + 2 Malonyl-CoA <=> 2-Methylquinolin-4-ol + 3 CO2 + 3 CoA (R12049, EC 2.3.1.-). Catalysed by acyl carrier protein: Cphamn1_0179.
* Indoleglycerol phosphate <=> Indole. Indoleglycerol phosphate <=> Indole + D-Glyceraldehyde 3-phosphate (R02340, EC 4.2.1.20). Catalysed by tryptophan synthase alpha chain: Cphamn1_0786; tryptophan synthase beta chain: Cphamn1_0776; tryptophan synthase beta chain: Cphamn1_0356.
* Nitrogen <=> Ammonia. 16 ATP + Nitrogen + 8 Reduced ferredoxin + 8 H+ + 16 H2O <=> 16 Orthophosphate + 16 ADP + 8 Oxidized ferredoxin + 2 Ammonia + Hydrogen (R05185, EC 1.18.6.1). Catalysed by nitrogenase molybdenum-iron protein alpha chain: Cphamn1_1754; nitrogenase iron protein NifH: Cphamn1_1751; nitrogenase molybdenum-iron protein beta chain: Cphamn1_1755.
* Acetate <=> Acetyl-CoA. ATP + Acetate + CoA <=> AMP + Diphosphate + Acetyl-CoA (R00235, EC 6.2.1.1). Catalysed by acetyl-CoA synthetase: Cphamn1_0550.
* 5,10-Methylenetetrahydrofolate <=> 5-Methyltetrahydrofolate. 5-Methyltetrahydrofolate + NAD+ <=> 5,10-Methylenetetrahydrofolate + NADH + H+ (R07168, EC 1.5.1.54). Catalysed by methylenetetrahydrofolate reductase (NADH): Cphamn1_0977.
* Thiamin monophosphate <=> Thiamine. Thiamin monophosphate + H2O <=> Thiamine + Orthophosphate (R02135, EC 3.1.3.1, 3.1.3.100). Catalysed by alkaline phosphatase: Cphamn1_0512, Cphamn1_2472; ribosome biogenesis GTPase / thiamine phosphate phosphatase: Cphamn1_2058.
* UDP-N-acetyl-alpha-D-glucosamine <=> UDP-2-acetamido-4-dehydro-2,6-dideoxyglucose. UDP-N-acetyl-alpha-D-glucosamine <=> UDP-2-acetamido-4-dehydro-2,6-dideoxyglucose + H2O (R10266, EC 4.2.1.135). Catalysed by UDP-N-acetylglucosamine 4,6-dehydratase: Cphamn1_0371.
* 2-trans,6-trans-Farnesal <=> Farnesoic acid. 2-trans,6-trans-Farnesal + NAD+ + H2O <=> Farnesoic acid + NADH + H+ (R08146, EC 1.2.1.3). Catalysed by aldehyde dehydrogenase (NAD+): Cphamn1_2121.
* ADP-glucose <=> Amylose. ADP-glucose + Amylose <=> ADP + Amylose (R02421, EC 2.4.1.21). Catalysed by starch synthase: Cphamn1_2246.
* Lycopene <=> 1-Hydroxy-1,2-dihydrolycopene. Lycopene + H2O <=> 1-Hydroxy-1,2-dihydrolycopene (R07519, EC 4.2.1.131). Catalysed by carotenoid 1,2-hydratase: Cphamn1_1988.
* Anhydrorhodovibrin <=> Rhodovibrin. Anhydrorhodovibrin + H2O <=> Rhodovibrin (R07522, EC 4.2.1.131). Catalysed by carotenoid 1,2-hydratase: Cphamn1_1988.
* Ammonia <=> L-Glutamine. ATP + L-Glutamate + Ammonia <=> ADP + Orthophosphate + L-Glutamine (R00253, EC 6.3.1.2). Catalysed by glutamine synthetase: Cphamn1_0953.
* (2R)-3-Sulfolactate <=> 3-Sulfopyruvate. (2R)-3-Sulfolactate + NAD+ <=> 3-Sulfopyruvate + NADH + H+ (R07136, EC 1.1.1.37). Catalysed by malate dehydrogenase: Cphamn1_0832.
* L-Tyrosine <=> 3-(4-Hydroxyphenyl)pyruvate. L-Tyrosine + 2-Oxoglutarate <=> 3-(4-Hydroxyphenyl)pyruvate + L-Glutamate (R00734, EC 2.6.1.1, 2.6.1.9). Catalysed by aspartate aminotransferase: Cphamn1_1110; histidinol-phosphate aminotransferase: Cphamn1_1096.
* Palmitoyl-CoA <=> 3-Dehydrosphinganine. Palmitoyl-CoA + L-Serine <=> 3-Dehydrosphinganine + CoA + CO2 (R01281, EC 2.3.1.50). Catalysed by serine palmitoyltransferase: Cphamn1_2203.
* 3-Aminopropanal <=> beta-Alanine. 3-Aminopropanal + NAD+ + H2O <=> beta-Alanine + NADH + H+ (R00904, EC 1.2.1.3). Catalysed by aldehyde dehydrogenase (NAD+): Cphamn1_2121.
* 8-Amino-7-(carboxyamino)nonanoate <=> Dethiobiotin. 8-Amino-7-(carboxyamino)nonanoate + ATP <=> Dethiobiotin + ADP + Orthophosphate (R12934, EC 6.3.3.3). Catalysed by dethiobiotin synthetase: Cphamn1_2454.
* L-Histidine <=> Hercynine. L-Histidine + 3 S-Adenosyl-L-methionine + H+ <=> Hercynine + 3 S-Adenosyl-L-homocysteine (R01169, EC 2.1.1.44). Catalysed by L-histidine Nalpha-methyltransferase: Cphamn1_1309.
